A KEGG organism pathway
Organism: Methanococcus maripaludis C5 (Prokaryotes > Archaea > Methanobacteriota > Methanococcus)
Projected from a reference pathway through KEGG orthologs, so not all of it need apply to this organism.

[Reaction sequence 1]
(1) Pimeloyl-[acyl-carrier protein] => 8-Amino-7-oxononanoate. Pimeloyl-[acyl-carrier protein] + L-Alanine <=> 8-Amino-7-oxononanoate + Acyl-carrier protein + CO2 (R10124, EC 2.3.1.47). Catalysed by 8-amino-7-oxononanoate synthase: MmarC5_0002.
(2) New starting compound: Pimeloyl-CoA => 8-Amino-7-oxononanoate. Pimeloyl-CoA + L-Alanine <=> 8-Amino-7-oxononanoate + CoA + CO2 (R03210, EC 2.3.1.47). Catalysed by 8-amino-7-oxononanoate synthase: MmarC5_0002.
(3) 8-Amino-7-oxononanoate => 7,8-Diaminononanoate. S-Adenosyl-L-methionine + 8-Amino-7-oxononanoate <=> S-Adenosyl-4-methylthio-2-oxobutanoate + 7,8-Diaminononanoate (R03231, EC 2.6.1.62). Catalysed by adenosylmethionine---8-amino-7-oxononanoate aminotransferase: MmarC5_0670.
(4) 7,8-Diaminononanoate => Dethiobiotin. ATP + 7,8-Diaminononanoate + CO2 <=> ADP + Orthophosphate + Dethiobiotin (R03182, EC 6.3.3.3). Catalysed by dethiobiotin synthetase: MmarC5_0003.
(5) Dethiobiotin => Biotin. Dethiobiotin + Sulfur donor + 2 S-Adenosyl-L-methionine + 2 e- + 2 H+ <=> Biotin + 2 L-Methionine + 2 5'-Deoxyadenosine (R01078, EC 2.8.1.6). Catalysed by biotin synthase: MmarC5_0353.

[Further reactions]
  Pimelate => Pimeloyl-CoA. ATP + Pimelate + CoA <=> AMP + Diphosphate + Pimeloyl-CoA (R03209, EC 6.2.1.14). Catalysed by 6-carboxyhexanoate--CoA ligase: MmarC5_0001.
  8-Amino-7-(carboxyamino)nonanoate => Dethiobiotin. 8-Amino-7-(carboxyamino)nonanoate + ATP <=> Dethiobiotin + ADP + Orthophosphate (R12934, EC 6.3.3.3). Catalysed by dethiobiotin synthetase: MmarC5_0003.
  Biotin => Biotinyl-5'-AMP. ATP + Biotin <=> Diphosphate + Biotinyl-5'-AMP (R01074, EC 6.3.4.15). Catalysed by BirA family transcriptional regulator, biotin operon repressor / biotin---[acetyl-CoA-carboxylase] ligase: MmarC5_1559.
  Biotinyl-5'-AMP => Holo-[carboxylase]. Biotinyl-5'-AMP + Apo-[carboxylase] <=> AMP + Holo-[carboxylase] (R05145, EC 6.3.4.15). Catalysed by BirA family transcriptional regulator, biotin operon repressor / biotin---[acetyl-CoA-carboxylase] ligase: MmarC5_1559.

[Compounds on the reference map, across all species]
L-Lysine; Urea; Biotin; 7,8-Diaminononanoate; Pimeloyl-CoA; 8-Amino-7-oxononanoate; Malonyl-[acyl-carrier protein]; Biotinyl-CoA; Dethiobiotin; Pimelate; Biocytin; Biotinyl-5'-AMP; Holo-[carboxylase]; Malonyl-[acp] methyl ester; Pimeloyl-[acyl-carrier protein]; Pimeloyl-[acyl-carrier protein] methyl ester; 3-Ketoglutaryl-[acp] methyl ester; 3-Hydroxyglutaryl-[acp] methyl ester; Enoylglutaryl-[acp] methyl ester; Glutaryl-[acp] methyl ester; 3-Ketopimeloyl-[acp] methyl ester; 3-Hydroxypimeloyl-[acp] methyl ester; Enoylpimeloyl-[acp] methyl ester; Bisnorbiotin; Tetranorbiotin; Biotin sulfoxide; Biotin sulfone; Long-chain acyl-[acyl-carrier protein]; 8-Amino-7-(carboxyamino)nonanoate

The pathway described above: Biotin metabolism - Methanococcus maripaludis C5
KEGG pathway mmq00780
Class: Metabolism > Metabolism of cofactors and vitamins

Biotin (vitamin H or vitamin B7) is the essential cofactor of biotin-dependent carboxylases, such as pyruvate carboxylase and acetyl-CoA carboxylase. Mammals cannot synthesize biotin, while in bacteria, fungi, and plants it is synthesized from pimelate thioester through different pathways. In E. coli and many organisms, pimelate thioester is derived from malonyl-ACP. The pathway starts with the methylation to malonyl-ACP methyl ester, followed by the fatty acid chain elongation cycle to form pimeloyl-ACP methyl ester, which is then demethylated to form pimeloyl-ACP. Pimeloyl-ACP is converted to biotin through the final four steps in the biotin bicyclic ring assembly, which are conserved among biotin-producing organisms. In B. subtilis, biotin is derived from pimeloyl-ACP formed by oxidative cleavage of long-chain acyl-ACPs. Some bacteria synthesize biotin from pimeloyl-CoA derived from pimelate. Biotin is covalently attached to biotin-dependent carboxylase by biotin protein ligase, also known as holocarboxylase synthase in mammals, to form an active holocarboxylase. After degradation of the biotinylated carboxylase into biocytin, it is further degraded by biotinidase to release free biotin, which is recycled in holocarboxylase synthesis. Biotin is catabolized by beta-oxidation of the valeric acid side chain or oxidation of sulfur in the heterocyclic ring.

[Modules complete in this genome]
  Biotin biosynthesis, pimeloyl-ACP/CoA => biotin (M00123)
  Biotin biosynthesis, BioW pathway, pimelate => pimeloyl-CoA => biotin (M00577)

[Related pathways]
  Lysine degradation
